One subsystem of Streptomyces albus (jmcamza/biotech-strains-gems), a genome-scale metabolic model of Streptomyces albus: 3 reactions and 5 genes.
The model file names no subsystems; reactions are grouped by the subsystem or pathway that their identifiers have in BiGG, VMH, KEGG or MetaCyc, so a group may be only a fragment of its pathway.

1. FMN reductase  NADPH dependent
   FMN + H+ + NADPH => NADP+ + Flavin mononucleotide reduced  (cytosol)
   Genes: WP_078845233.1

2. Menaquinol oxidase  71 protons
   2 H+ [cytosol] + 0.5 O2 [cytosol] + Menaquinol 7 [cytosol] => H2O [cytosol] + 2 H+ [extracellular space] + Menaquinone 7 [cytosol]
   Genes: WP_040251413.1 and WP_040251415.1

3. NADH dehydrogenase  Menaquinone 7  no proton
   H+ + NADH + Menaquinone 7 => NAD+ + Menaquinol 7  (cytosol)
   Genes: WP_040246649.1 or WP_040249511.1

Subsystem: Membrane bioenergetics